CONCOCT_3 (gzampieri/syntrophy): Phenylalanine metabolism
Organism: an organism or community that the file does not name
3 reactions and 4 genes.
The model file names no subsystems; reactions are grouped by the subsystem or pathway that their identifiers have in BiGG, VMH, KEGG or MetaCyc, so a group may be only a fragment of its pathway.

1. L-Phenylalanine:2-oxoglutarate aminotransferase, EC 2.6.1.1, 2.6.1.57, 2.6.1.27
   2-Oxoglutarate + L-Phenylalanine <-> L-Glutamate + Phenylpyruvate  (cytosol)
   Genes: CONCOCT_3__11064_17 or CONCOCT_3__4529_139

2. 2-phenylacetamide amidohydrolase, EC 3.5.1.4
   H2O + H+ + 2-Phenylacetamide -> NH3 + PACT  (cytosol)
   Genes: CONCOCT_3__6578_20

3. Phenylethylalcohol:NAD+ oxidoreductase, EC 1.1.1.1
   NAD + 2-phenylethanol <-> H+ + NADH + alpha-Tolualdehyde  (cytosol)
   Genes: CONCOCT_3__11064_11

Genes: CONCOCT_3__11064_17, CONCOCT_3__4529_139, CONCOCT_3__6578_20, CONCOCT_3__11064_11